Reactions with no subsystem in Lactobacillus delbrueckii subsp. bulgaricus (part 2 of 2)
Subsystem of 1585.34 (Tjmoutinho/Lactobacillus), a genome-scale metabolic model of Lactobacillus delbrueckii subsp. bulgaricus. It holds 262 reactions and 182 genes.

133. 8-methyl-decanoyl-ACP:malonyl-[acyl-carrier-protein] C-acyltransferase (decarboxylating) (rxn05371_c), EC 2.3.1.0
   Malonyl-acyl-carrierprotein- + 8-methyl-decanoyl-ACP → CO2 + ACP + 10-methyl-3-oxo-dodecanoyl-ACP  (cytosol)
   Genes: 1585__SBML_DOTSBML_DOT__peg.833 and 1585__SBML_DOTSBML_DOT__peg.837

134. 10-methyl-3-oxo-dodecanoyl-ACP:NADP+ oxidoreductase (rxn05372_c), EC 1.1.1.0
   NADPH + H+ + 10-methyl-3-oxo-dodecanoyl-ACP → NADP + 10-methyl-3-hydroxy-dodecanoyl-ACP  (cytosol)

135. 10-methyl-3-hydroxy-dodecanoyl-ACP hydro-lyase (rxn05373_c), EC 4.2.1.0
   10-methyl-3-hydroxy-dodecanoyl-ACP → H2O + 10-methyl-trans-dodec-2-enoyl-ACP  (cytosol)

136. 10-methyl-trans-dodec-2-enoyl-ACP:NAD+ oxidoreductase (A-specific) (rxn05436_c), EC 1.3.1.0
   NADH + H+ + 10-methyl-trans-dodec-2-enoyl-ACP → NAD + 10-methyl-dodecanoyl-ACP  (cytosol)
   Genes: 1585__SBML_DOTSBML_DOT__peg.843

137. 10-methyl-dodecanoyl-ACP:malonyl-[acyl-carrier-protein] C-acyltransferase (decarboxylating) (rxn05375_c), EC 2.3.1.0
   Malonyl-acyl-carrierprotein- + 10-methyl-dodecanoyl-ACP → CO2 + ACP + 12-methyl-3-oxo-tetra-decanoyl-ACP  (cytosol)
   Genes: 1585__SBML_DOTSBML_DOT__peg.833 and 1585__SBML_DOTSBML_DOT__peg.837

138. 12-methyl-3-oxo-tetra-decanoyl-ACP:NADP+ oxidoreductase (rxn05376_c), EC 1.1.1.0
   NADPH + H+ + 12-methyl-3-oxo-tetra-decanoyl-ACP → NADP + 12-methyl-3-hydroxy-tetra-decanoyl-ACP  (cytosol)

139. 12-methyl-3-hydroxy-tetra-decanoyl-ACP hydro-lyase (rxn05377_c), EC 4.2.1.0
   12-methyl-3-hydroxy-tetra-decanoyl-ACP → H2O + 12-methyl-trans-tetra-dec-2-enoyl-ACP  (cytosol)

140. 12-methyl-trans-tetra-dec-2-enoyl-ACP:NAD+ oxidoreductase (A-specific) (rxn05437_c), EC 1.3.1.0
   NADH + H+ + 12-methyl-trans-tetra-dec-2-enoyl-ACP → NAD + 12-methyl-tetra-decanoyl-ACP  (cytosol)
   Genes: 1585__SBML_DOTSBML_DOT__peg.843

141. 12-methyl-tetra-decanoyl-ACP:malonyl-[acyl-carrier-protein] C-acyltransferase (decarboxylating) (rxn05379_c), EC 2.3.1.0
   Malonyl-acyl-carrierprotein- + 12-methyl-tetra-decanoyl-ACP → CO2 + ACP + 14-methyl-3-oxo-hexa-decanoyl-ACP  (cytosol)
   Genes: 1585__SBML_DOTSBML_DOT__peg.833 and 1585__SBML_DOTSBML_DOT__peg.837

142. 14-methyl-3-oxo-hexa-decanoyl-ACP:NADP+ oxidoreductase (rxn05380_c), EC 1.1.1.0
   NADPH + H+ + 14-methyl-3-oxo-hexa-decanoyl-ACP → NADP + 14-methyl-3-hydroxy-hexa-decanoyl-ACP  (cytosol)

143. 14-methyl-3-hydroxy-hexa-decanoyl-ACP hydro-lyase (rxn05381_c), EC 4.2.1.0
   14-methyl-3-hydroxy-hexa-decanoyl-ACP → H2O + 14-methyl-trans-hexa-dec-2-enoyl-ACP  (cytosol)

144. 14-methyl-trans-hexa-dec-2-enoyl-ACP:NAD+ oxidoreductase (A-specific) (rxn05438_c), EC 1.3.1.0
   NADH + H+ + 14-methyl-trans-hexa-dec-2-enoyl-ACP → NAD + 14-methyl-hexa-decanoyl-ACP  (cytosol)
   Genes: 1585__SBML_DOTSBML_DOT__peg.843

145. DNA replication (rxn13783_c)
   → DNA replication  (cytosol)
   Genes: (1585__SBML_DOTSBML_DOT__peg.1541 or 1585__SBML_DOTSBML_DOT__peg.794) and 1585__SBML_DOTSBML_DOT__peg.1 and 1585__SBML_DOTSBML_DOT__peg.1192 and 1585__SBML_DOTSBML_DOT__peg.1294 and 1585__SBML_DOTSBML_DOT__peg.1321 and 1585__SBML_DOTSBML_DOT__peg.1418 and 1585__SBML_DOTSBML_DOT__peg.1522 and 1585__SBML_DOTSBML_DOT__peg.1528 and 1585__SBML_DOTSBML_DOT__peg.2 and 1585__SBML_DOTSBML_DOT__peg.423 and 1585__SBML_DOTSBML_DOT__peg.5 and 1585__SBML_DOTSBML_DOT__peg.6 and 1585__SBML_DOTSBML_DOT__peg.720 and 1585__SBML_DOTSBML_DOT__peg.777 and 1585__SBML_DOTSBML_DOT__peg.786 and 1585__SBML_DOTSBML_DOT__peg.787 and 1585__SBML_DOTSBML_DOT__peg.8 and 1585__SBML_DOTSBML_DOT__peg.904 and 1585__SBML_DOTSBML_DOT__peg.905

146. ATP:guanidinoethyyl-methyl-phosphate phosphotransferase (rxn03046_c), EC 2.7.3.7
   ATP + Guanidinoethyl methyl phosphate ⇌ ADP + H+ + N'-Phosphoguanidinoethyl methyl phosphate  (cytosol)
   Genes: 1585__SBML_DOTSBML_DOT__peg.479

147. ATP:D-ribose-5-phosphate 1-phosphotransferase (rxn00771_c), EC 2.7.1.18
   ATP + H+ + ribose-5-phosphate ⇌ ADP + Ribose 1,5-bisphosphate  (cytosol)
   Genes: 1585__SBML_DOTSBML_DOT__peg.647

148. isohexadecanoyl-phosphatidate cytidylyltransferase (rxn10225_c), EC 2.7.7.41
   CTP + 1,2-diisohexadecanoyl-sn-glycerol 3-phosphate ⇌ PPi + H+ + CDP-1,2-diisohexadecanoylglycerol  (cytosol)
   Genes: 1585__SBML_DOTSBML_DOT__peg.1257

149. rxn03463 (rxn03463_c), EC 2.4.99.8
   CMP-N-acetylneuraminate + GT1a ⇌ CMP + H+ + GQ1  (cytosol)
   Genes: 1585__SBML_DOTSBML_DOT__peg.1330

150. Lactose galactohydrolase (rxn00816_c), EC 3.2.1.108, 3.2.1.23
   H2O + LACT ⇌ D-Glucose + Galactose  (cytosol)
   Genes: 1585__SBML_DOTSBML_DOT__peg.1124 or 1585__SBML_DOTSBML_DOT__peg.1124

151. D-glucose aldose-ketose-isomerase (rxn00223_c), EC 5.3.1.5
   D-Glucose ⇌ D-Fructose  (cytosol)
   Genes: 1585__SBML_DOTSBML_DOT__peg.641

152. ATP:D-fructose 6-phosphotransferase (rxn00547_c), EC 2.7.1.1, 2.7.1.4
   ATP + D-Fructose ⇌ ADP + H+ + D-fructose-6-phosphate  (cytosol)
   Genes: 1585__SBML_DOTSBML_DOT__peg.44

153. ITP:D-fructose-6-phosphate 1-phosphotransferase (rxn00557_c), EC 2.7.1.11
   ITP + D-fructose-6-phosphate ⇌ H+ + IDP + D-fructose-1,6-bisphosphate  (cytosol)
   Genes: 1585__SBML_DOTSBML_DOT__peg.2000 or 1585__SBML_DOTSBML_DOT__peg.2001

154. UTP:D-fructose-6-phosphate 1-phosphotransferase (rxn00556_c), EC 2.7.1.11
   UTP + D-fructose-6-phosphate ⇌ UDP + H+ + D-fructose-1,6-bisphosphate  (cytosol)
   Genes: 1585__SBML_DOTSBML_DOT__peg.2000 or 1585__SBML_DOTSBML_DOT__peg.2001

155. ADP:D-fructose-6-phosphate 1-phosphotransferase (rxn04043_c), EC 2.7.1.146
   ADP + D-fructose-6-phosphate ⇌ AMP + 2 H+ + D-fructose-1,6-bisphosphate  (cytosol)
   Genes: 1585__SBML_DOTSBML_DOT__peg.485

156. CTP:D-fructose-6-phosphate 1-phosphotransferase (rxn00554_c), EC 2.7.1.11
   CTP + D-fructose-6-phosphate ⇌ H+ + CDP + D-fructose-1,6-bisphosphate  (cytosol)
   Genes: 1585__SBML_DOTSBML_DOT__peg.2000 or 1585__SBML_DOTSBML_DOT__peg.2001

157. D-Mannitol-1-phosphate:NAD+ 5-oxidoreductase (rxn00546_c), EC 1.1.1.17
   NAD + D-mannitol-1-phosphate ⇌ NADH + H+ + D-fructose-6-phosphate  (cytosol)
   Genes: 1585__SBML_DOTSBML_DOT__peg.455 or 1585__SBML_DOTSBML_DOT__peg.455

158. D-mannose-6-phosphate aldose-ketose-isomerase (rxn00559_c), EC 5.3.1.8
   D-mannose-6-phosphate ⇌ D-fructose-6-phosphate  (cytosol)
   Genes: 1585__SBML_DOTSBML_DOT__peg.1824 or 1585__SBML_DOTSBML_DOT__peg.43

159. D-glucose-6-phosphate aldose-ketose-isomerase (rxn00558_c), EC 5.3.1.9
   D-glucose-6-phosphate ⇌ D-fructose-6-phosphate  (cytosol)
   Genes: 1585__SBML_DOTSBML_DOT__peg.641

160. beta-D-fructose-2,6-bisphosphate 2-phosphohydrolase (rxn00550_c), EC 3.1.3.46
   H2O + D-Fructose 2,6-bisphosphate ⇌ Phosphate + 2 H+ + D-fructose-6-phosphate  (cytosol)
   Genes: 1585__SBML_DOTSBML_DOT__peg.1280

161. Gal-beta1->3GalNAc-beta1->4Gal-beta1->4Glc-beta1->1'Cer galactohydrolase (rxn03462_c), EC 3.2.1.23
   H2O + GA1 ⇌ Galactose + GA2  (cytosol)
   Genes: 1585__SBML_DOTSBML_DOT__peg.1124

162. ATP:nucleoside-phosphate phosphotransferase (rxn05814_c), EC 2.7.4.4
   ATP + Nucleoside phosphate ⇌ ADP + NDP  (cytosol)
   Genes: 1585__SBML_DOTSBML_DOT__peg.1323

163. L-Serine hydro-lyase (adding homocysteine) (rxn00953_c), EC 4.2.1.22
   L-Serine + Homocysteine ⇌ H2O + Cystathionine  (cytosol)
   Genes: 1585__SBML_DOTSBML_DOT__peg.1243 or 1585__SBML_DOTSBML_DOT__peg.1243

164. CDP-diacylglycerol synthetase (n-C14:1) (rxn08308_c), EC 2.7.7.41
   CTP + 1,2-ditetradec-7-enoyl-sn-glycerol 3-phosphate ⇌ PPi + H+ + CDP-1,2-ditetradec-7-enoylglycerol  (cytosol)
   Genes: 1585__SBML_DOTSBML_DOT__peg.1257

165. O3-acetyl-L-serine:thiosulfate 2-amino-2-carboxyethyltransferase (reducing, L-cysteine-forming) (rxn05733_c), EC 2.5.1.47, 2.5.1.49
   H2S2O3 + O-Acetyl-L-serine + trdrd → Acetate + H+ + Sulfite + L-Cysteine + trdox  (cytosol)
   Genes: 1585__SBML_DOTSBML_DOT__peg.1369

166. rxn03185 (rxn03185_c), EC 2.4.99.8
   CMP-N-acetylneuraminate + GD1a ⇌ CMP + H+ + GT1b  (cytosol)
   Genes: 1585__SBML_DOTSBML_DOT__peg.1330

167. rxn02687 (rxn02687_c), EC 1.1.1.379, 1.2.1.-
   NAD + (R)-Mandelate ⇌ NADH + H+ + Benzoylformate  (cytosol)
   Genes: 1585__SBML_DOTSBML_DOT__peg.1265

168. ATP:sedoheptulose 1-phosphotransferase (rxn02703_c), EC 2.7.1.3
   ATP + Volemulose ⇌ ADP + Sedoheptulose 1-phosphate  (cytosol)
   Genes: 1585__SBML_DOTSBML_DOT__peg.1744

169. reduced-riboflavin:NAD+ oxidoreductase (rxn08521_c), EC 1.5.1.30, 1.5.1.41
   NADH + 2 H+ + Riboflavin ⇌ NAD + Reduced riboflavin  (cytosol)
   Genes: 1585__SBML_DOTSBML_DOT__peg.1333

170. NAD kinase (dTTP) (rxn10060_c), EC 2.7.1.23
   NAD + TTP ⇌ NADP + H+ + dTDP  (cytosol)
   Genes: 1585__SBML_DOTSBML_DOT__peg.538

171. methionyl aminopeptidase (rxn12638_c)
   H2O + gly-pro-L → Glycine + L-Proline  (cytosol)
   Genes: 1585__SBML_DOTSBML_DOT__peg.511 or 1585__SBML_DOTSBML_DOT__peg.1337

172. isotetradecanoyl-phosphatidate cytidylyltransferase (rxn10222_c), EC 2.7.7.41
   CTP + 1,2-diisotetradecanoyl-sn-glycerol 3-phosphate ⇌ PPi + H+ + CDP-1,2-diisotetradecanoylglycerol  (cytosol)
   Genes: 1585__SBML_DOTSBML_DOT__peg.1257

173. lactate oxidation (rxn08792_c), EC 1.1.2.3
   L-Lactate + Ubiquinone-8 → Pyruvate + Ubiquinol-8  (cytosol)
   Genes: 1585__SBML_DOTSBML_DOT__peg.102 or 1585__SBML_DOTSBML_DOT__peg.72

174. Biuret amidohydrolase (rxn03848_c), EC 3.5.1.84
   H2O + H+ + Biuret ⇌ CO2 + NH3 + Urea  (cytosol)
   Genes: 1585__SBML_DOTSBML_DOT__peg.711 or 1585__SBML_DOTSBML_DOT__peg.84

175. 14-methyl-trans-pentadec-2-enoyl-ACP:NAD+ oxidoreductase (A-specific) (rxn05450_c), EC 1.3.1.0
   NADH + H+ + 14-methyl-trans-pentadec-2-enoyl-ACP → NAD + 14-methyl-pentadecanoyl-ACP  (cytosol)
   Genes: 1585__SBML_DOTSBML_DOT__peg.843

176. Undecaprenyl-diphospho-N-acetylmuramoyl-(N-acetylglucosamine)- (rxn03406_c), EC 6.3.1.2
   ATP + NH3 + Undecaprenyl-diphospho-N-acetylmuramoyl-(N-acetylglucosamine)-L-alanyl-D-glutamyl-L-lysyl-D-alanyl-D-alanine → ADP + Phosphate + H+ + Undecaprenyl-diphospho-N-acetylmuramoyl-(N-acetylglucosamine)-L-alanyl-D-glutaminyl-L-lysyl-D-alanyl-D-alanine  (cytosol)
   Genes: 1585__SBML_DOTSBML_DOT__peg.1381

177. 10-methyl-trans-undec-2-enoyl-ACP:NAD+ oxidoreductase (A-specific) (rxn05448_c), EC 1.3.1.0
   NADH + H+ + 10-methyl-trans-undec-2-enoyl-ACP → NAD + 10-methyl-undecanoyl-ACP  (cytosol)
   Genes: 1585__SBML_DOTSBML_DOT__peg.843

178. 10-methyl-undecanoyl-ACP:malonyl-[acyl-carrier-protein] C-acyltransferase (decarboxylating) (rxn05425_c), EC 2.3.1.0
   Malonyl-acyl-carrierprotein- + 10-methyl-undecanoyl-ACP → CO2 + ACP + 12-methyl-3-oxo-tridecanoyl-ACP  (cytosol)
   Genes: 1585__SBML_DOTSBML_DOT__peg.833 and 1585__SBML_DOTSBML_DOT__peg.837

179. 6-methyl-trans-hept-2-enoyl-ACP:NAD+ oxidoreductase (A-specific) (rxn05446_c), EC 1.3.1.0
   NADH + H+ + 6-methyl-trans-hept-2-enoyl-ACP → NAD + 6-methyl-heptanoyl-ACP  (cytosol)
   Genes: 1585__SBML_DOTSBML_DOT__peg.843

180. 6-methyl-heptanoyl-ACP:malonyl-[acyl-carrier-protein] C-acyltransferase (decarboxylating) (rxn05417_c), EC 2.3.1.0
   Malonyl-acyl-carrierprotein- + 6-methyl-heptanoyl-ACP → CO2 + ACP + 8-methyl-3-oxo-nonanoyl-ACP  (cytosol)
   Genes: 1585__SBML_DOTSBML_DOT__peg.833 and 1585__SBML_DOTSBML_DOT__peg.837

181. guanylate kinase (GMP:dATP) (rxn09562_c)
   H+ + dATP + GMP ⇌ GDP + dADP  (cytosol)
   Genes: 1585__SBML_DOTSBML_DOT__peg.1323

182. rxn03282 (rxn03282_c), EC 1.1.1.1
   NAD + 5beta-Cholestane-3alpha,7alpha,26-triol ⇌ NADH + H+ + 3alpha,7alpha-Dihydroxy-5beta-cholestan-26-al  (cytosol)
   Genes: 1585__SBML_DOTSBML_DOT__peg.1596 or 1585__SBML_DOTSBML_DOT__peg.851 or 1585__SBML_DOTSBML_DOT__peg.852 or 1585__SBML_DOTSBML_DOT__peg.853

183. RNA transcription (rxn13784_c)
   → RNA transcription  (cytosol)
   Genes: (1585__SBML_DOTSBML_DOT__peg.1164 or 1585__SBML_DOTSBML_DOT__peg.1165 or 1585__SBML_DOTSBML_DOT__peg.1166) and 1585__SBML_DOTSBML_DOT__peg.114 and 1585__SBML_DOTSBML_DOT__peg.115 and 1585__SBML_DOTSBML_DOT__peg.1252 and 1585__SBML_DOTSBML_DOT__peg.1295 and 1585__SBML_DOTSBML_DOT__peg.2015 and 1585__SBML_DOTSBML_DOT__peg.351 and 1585__SBML_DOTSBML_DOT__peg.352 and 1585__SBML_DOTSBML_DOT__peg.385

184. rxn11732 (rxn11732_c), EC 1.1.1.95
   NAD + 2-Hydroxyglutarate ⇌ NADH + 2-Oxoglutarate + H+  (cytosol)
   Genes: 1585__SBML_DOTSBML_DOT__peg.944

185. (S)-alpha-hydroxyglutarate dehydrogenase (rxn10432_c), EC 1.1.1.399, 1.1.1.95
   NAD + (S)-2-Hydroxyglutarate ⇌ NADH + 2-Oxoglutarate + H+  (cytosol)
   Genes: 1585__SBML_DOTSBML_DOT__peg.944

186. CDP-diacylglycerol synthetase (n-C12:0) (rxn08306_c), EC 2.7.7.41
   CTP + 1,2-didodecanoyl-sn-glycerol 3-phosphate ⇌ PPi + H+ + CDP-1,2-didodecanoylglycerol  (cytosol)
   Genes: 1585__SBML_DOTSBML_DOT__peg.1257

187. aminopeptidase (rxn12643_c), EC 3.4.13.18
   H2O + Ala-Leu → L-Alanine + L-Leucine  (cytosol)
   Genes: 1585__SBML_DOTSBML_DOT__peg.511 or 1585__SBML_DOTSBML_DOT__peg.1337

188. isotetradecanoyl-lipoteichoic acid synthesis (n=24), linked, unsubstituted (rxn10294_c), EC 2.7.8.12
   24 CDPglycerol + Diglucosyl-1,2 diisotetradecanoylglycerol ⇌ 24 CMP + 24 H+ + Isotetradecanoyllipoteichoic acid (n=24), linked, unsubstituted  (cytosol)
   Genes: 1585__SBML_DOTSBML_DOT__peg.410

189. isotetradecanoyl-lipoteichoic acid synthesis (n=24), unlinked, D-alanine substituted (rxn10321_c)
   24 ATP + 24 D-Alanine + Isotetradecanoyllipoteichoic acid (n=24), linked, unsubstituted → 24 PPi + 24 AMP + 48 H+ + Isotetradecanoyllipoteichoic acid (n=24), linked, D-alanine substituted  (cytosol)
   Genes: 1585__SBML_DOTSBML_DOT__peg.1966

190. isotetradecanoyl-lipoteichoic acid synthesis (n=24), linked, glucose substituted (rxn10303_c), EC 2.4.1.52
   24 UDP-glucose + Isotetradecanoyllipoteichoic acid (n=24), linked, unsubstituted ⇌ 24 UDP + Isotetradecanoyllipoteichoic acid (n=24), linked, glucose substituted  (cytosol)
   Genes: 1585__SBML_DOTSBML_DOT__peg.413

191. Secondary_alcohol:NAD+ oxidoreductase (rxn05872_c), EC 1.1.1.1
   NAD + Secondary alcohol ⇌ NADH + H+ + Ketone  (cytosol)
   Genes: 1585__SBML_DOTSBML_DOT__peg.1596 or 1585__SBML_DOTSBML_DOT__peg.851 or 1585__SBML_DOTSBML_DOT__peg.852 or 1585__SBML_DOTSBML_DOT__peg.853

192. Protein biosynthesis (rxn13782_c)
   → Protein biosynthesis  (cytosol)
   Genes: (1585__SBML_DOTSBML_DOT__peg.1118 or 1585__SBML_DOTSBML_DOT__peg.915) and (1585__SBML_DOTSBML_DOT__peg.1390 or 1585__SBML_DOTSBML_DOT__peg.1562) and 1585__SBML_DOTSBML_DOT__peg.11 and 1585__SBML_DOTSBML_DOT__peg.1169 and 1585__SBML_DOTSBML_DOT__peg.1170 and 1585__SBML_DOTSBML_DOT__peg.1176 and 1585__SBML_DOTSBML_DOT__peg.1262 and 1585__SBML_DOTSBML_DOT__peg.1281 and 1585__SBML_DOTSBML_DOT__peg.1289 and 1585__SBML_DOTSBML_DOT__peg.1308 and 1585__SBML_DOTSBML_DOT__peg.1320 and 1585__SBML_DOTSBML_DOT__peg.1338 and 1585__SBML_DOTSBML_DOT__peg.1339 and 1585__SBML_DOTSBML_DOT__peg.1394 and 1585__SBML_DOTSBML_DOT__peg.1395 and 1585__SBML_DOTSBML_DOT__peg.1408 and 1585__SBML_DOTSBML_DOT__peg.1409 and 1585__SBML_DOTSBML_DOT__peg.1417 and 1585__SBML_DOTSBML_DOT__peg.1475 and 1585__SBML_DOTSBML_DOT__peg.1499 and 1585__SBML_DOTSBML_DOT__peg.1553 and 1585__SBML_DOTSBML_DOT__peg.1558 and 1585__SBML_DOTSBML_DOT__peg.1572 and 1585__SBML_DOTSBML_DOT__peg.1577 and 1585__SBML_DOTSBML_DOT__peg.1709 and 1585__SBML_DOTSBML_DOT__peg.2016 and 1585__SBML_DOTSBML_DOT__peg.225 and 1585__SBML_DOTSBML_DOT__peg.302 and 1585__SBML_DOTSBML_DOT__peg.306 and 1585__SBML_DOTSBML_DOT__peg.320 and 1585__SBML_DOTSBML_DOT__peg.331 and 1585__SBML_DOTSBML_DOT__peg.338 and 1585__SBML_DOTSBML_DOT__peg.356 and 1585__SBML_DOTSBML_DOT__peg.357 and 1585__SBML_DOTSBML_DOT__peg.359 and 1585__SBML_DOTSBML_DOT__peg.360 and 1585__SBML_DOTSBML_DOT__peg.361 and 1585__SBML_DOTSBML_DOT__peg.362 and 1585__SBML_DOTSBML_DOT__peg.363 and 1585__SBML_DOTSBML_DOT__peg.364 and 1585__SBML_DOTSBML_DOT__peg.365 and 1585__SBML_DOTSBML_DOT__peg.366 and 1585__SBML_DOTSBML_DOT__peg.367 and 1585__SBML_DOTSBML_DOT__peg.368 and 1585__SBML_DOTSBML_DOT__peg.369 and 1585__SBML_DOTSBML_DOT__peg.370 and 1585__SBML_DOTSBML_DOT__peg.371 and 1585__SBML_DOTSBML_DOT__peg.372 and 1585__SBML_DOTSBML_DOT__peg.373 and 1585__SBML_DOTSBML_DOT__peg.374 and 1585__SBML_DOTSBML_DOT__peg.375 and 1585__SBML_DOTSBML_DOT__peg.376 and 1585__SBML_DOTSBML_DOT__peg.377 and 1585__SBML_DOTSBML_DOT__peg.378 and 1585__SBML_DOTSBML_DOT__peg.379 and 1585__SBML_DOTSBML_DOT__peg.383 and 1585__SBML_DOTSBML_DOT__peg.384 and 1585__SBML_DOTSBML_DOT__peg.386 and 1585__SBML_DOTSBML_DOT__peg.391 and 1585__SBML_DOTSBML_DOT__peg.392 and 1585__SBML_DOTSBML_DOT__peg.426 and 1585__SBML_DOTSBML_DOT__peg.427 and 1585__SBML_DOTSBML_DOT__peg.428 and 1585__SBML_DOTSBML_DOT__peg.669 and 1585__SBML_DOTSBML_DOT__peg.675 and 1585__SBML_DOTSBML_DOT__peg.697 and 1585__SBML_DOTSBML_DOT__peg.7 and 1585__SBML_DOTSBML_DOT__peg.721 and 1585__SBML_DOTSBML_DOT__peg.722 and 1585__SBML_DOTSBML_DOT__peg.751 and 1585__SBML_DOTSBML_DOT__peg.764 and 1585__SBML_DOTSBML_DOT__peg.827 and 1585__SBML_DOTSBML_DOT__peg.828 and 1585__SBML_DOTSBML_DOT__peg.9

193. CDP-diacylglycerol synthetase (n-C16:1) (rxn08310_c), EC 2.7.7.41
   CTP + 1,2-dihexadec-9-enoyl-sn-glycerol 3-phosphate ⇌ PPi + H+ + CDP-1,2-dihexadec-9-enoylglycerol  (cytosol)
   Genes: 1585__SBML_DOTSBML_DOT__peg.1257

194. anteisopentadecanoyl-phosphatidate cytidylyltransferase (rxn10224_c), EC 2.7.7.41
   CTP + 1,2-dianteisopentadecanoyl-sn-glycerol 3-phosphate ⇌ PPi + H+ + CDP-1,2-dianteisopentadecanoylglycerol  (cytosol)
   Genes: 1585__SBML_DOTSBML_DOT__peg.1257

195. UDPglucosamine 4-epimerase (rxn02737_c), EC 5.1.3.16
   UDP-glucosamine ⇌ UDP-galactosamine  (cytosol)
   Genes: 1585__SBML_DOTSBML_DOT__peg.1661

196. Arbutin 6-phosphate glucohydrolase (rxn08025_c), EC 3.2.1.86
   H2O + Arbutin-6P ⇌ D-glucose-6-phosphate + Quinol  (cytosol)
   Genes: 1585__SBML_DOTSBML_DOT__peg.1162 or 1585__SBML_DOTSBML_DOT__peg.266

197. 6-phospho-beta-glucosidase (rxn09992_c)
   H2O + Salicin-6P → D-glucose-6-phosphate + Saligenin  (cytosol)
   Genes: 1585__SBML_DOTSBML_DOT__peg.1162 or 1585__SBML_DOTSBML_DOT__peg.266

198. ATP:erythritol 4-phosphotransferase (rxn01754_c), EC 2.7.1.27
   ATP + Phycite ⇌ ADP + D-Erythritol 4-phosphate  (cytosol)
   Genes: 1585__SBML_DOTSBML_DOT__peg.1932

199. 3-Oxooctodecanoyl-ACP:malonyl-[acyl-carrier-protein] C-acyltransferase (decarboxylating) (rxn05460_c), EC 2.3.1.0
   hexadecanoyl-acp + Malonyl-acyl-carrierprotein- → CO2 + ACP + 3-Oxooctodecanoyl-ACP  (cytosol)
   Genes: 1585__SBML_DOTSBML_DOT__peg.833 and 1585__SBML_DOTSBML_DOT__peg.837

200. rxn04132 (rxn04132_c)
   H2O + 5-Hydroxyisourate → CO2 + H+ + (R)-Allantoin  (cytosol)

201. anteisopentadecanoyl-lipoteichoic acid synthesis (n=24), linked, unsubstituted (rxn10296_c), EC 2.7.8.12
   24 CDPglycerol + Diglucosyl-1,2 dianteisopentadecanoylglycerol ⇌ 24 CMP + 24 H+ + Anteisopentadecanoyllipoteichoic acid (n=24), linked, unsubstituted  (cytosol)
   Genes: 1585__SBML_DOTSBML_DOT__peg.410

202. anteisopentadecanoyl-lipoteichoic acid synthesis (n=24), linked, glucose substituted (rxn10305_c), EC 2.4.1.52
   24 UDP-glucose + Anteisopentadecanoyllipoteichoic acid (n=24), linked, unsubstituted ⇌ 24 UDP + Anteisopentadecanoyllipoteichoic acid (n=24), linked, glucose substituted  (cytosol)
   Genes: 1585__SBML_DOTSBML_DOT__peg.413

203. anteisopentadecanoyl-lipoteichoic acid synthesis (n=24), unlinked, D-alanine substituted (rxn10323_c)
   24 ATP + 24 D-Alanine + Anteisopentadecanoyllipoteichoic acid (n=24), linked, unsubstituted → 24 PPi + 24 AMP + 47 H+ + Anteisopentadecanoyllipoteichoic acid (n=24), linked, D-alanine substituted  (cytosol)
   Genes: 1585__SBML_DOTSBML_DOT__peg.1966

204. ATP:protein-L-histidine N(pi)-phosphotransferase (rxn06197_c), EC 2.7.13.1
   ATP + Protein histidine ⇌ ADP + H+ + Protein N-pros-phosphohistidine  (cytosol)
   Genes: 1585__SBML_DOTSBML_DOT__peg.634

205. L-Serine hydro-lyase (adding homocysteine) (rxn03380_c), EC 4.2.1.22
   L-Serine + Selenohomocysteine ⇌ H2O + Selenocystathionine  (cytosol)
   Genes: 1585__SBML_DOTSBML_DOT__peg.1243

206. CDP-diacylglycerol synthetase (n-C18:1) (rxn08312_c), EC 2.7.7.41
   CTP + 1,2-dioctadec-11-enoyl-sn-glycerol 3-phosphate ⇌ PPi + H+ + CDP-1,2-dioctadec-11-enoylglycerol  (cytosol)
   Genes: 1585__SBML_DOTSBML_DOT__peg.1257

207. rxn06750 (rxn06750_c), EC 2.4.99.8
   CMP-N-acetylneuraminate + GM2 ⇌ CMP + H+ + GD2  (cytosol)
   Genes: 1585__SBML_DOTSBML_DOT__peg.1330

208. CDP-diacylglycerol synthetase (n-C16:0) (rxn08309_c), EC 2.7.7.41
   CTP + 1,2-dihexadecanoyl-sn-glycerol 3-phosphate ⇌ PPi + H+ + CDP-1,2-dihexadecanoylglycerol  (cytosol)
   Genes: 1585__SBML_DOTSBML_DOT__peg.1257

209. 4-methyl-trans-pent-2-enoyl-ACP:NAD+ oxidoreductase (A-specific) (rxn05445_c), EC 1.3.1.0
   NADH + H+ + 4-methyl-trans-pent-2-enoyl-ACP → NAD + 4-methyl-pentanoyl-ACP  (cytosol)
   Genes: 1585__SBML_DOTSBML_DOT__peg.843

210. 4-methyl-pentanoyl-ACP:malonyl-[acyl-carrier-protein] C-acyltransferase (decarboxylating) (rxn05413_c), EC 2.3.1.0
   Malonyl-acyl-carrierprotein- + 4-methyl-pentanoyl-ACP → CO2 + ACP + 6-methyl-3-oxo-heptanoyl-ACP  (cytosol)
   Genes: 1585__SBML_DOTSBML_DOT__peg.833 and 1585__SBML_DOTSBML_DOT__peg.837

211. 12-methyl-trans-tridec-2-enoyl-ACP:NAD+ oxidoreductase (A-specific) (rxn05449_c), EC 1.3.1.0
   NADH + H+ + 12-methyl-trans-tridec-2-enoyl-ACP → NAD + 12-methyl-tridecanoyl-ACP  (cytosol)
   Genes: 1585__SBML_DOTSBML_DOT__peg.843

212. 12-methyl-tridecanoyl-ACP:malonyl-[acyl-carrier-protein] C-acyltransferase (decarboxylating) (rxn05429_c), EC 2.3.1.0
   Malonyl-acyl-carrierprotein- + 12-methyl-tridecanoyl-ACP → CO2 + ACP + 14-methyl-3-oxo-pentadecanoyl-ACP  (cytosol)
   Genes: 1585__SBML_DOTSBML_DOT__peg.833 and 1585__SBML_DOTSBML_DOT__peg.837

213. [Protein]-L-serine epimerase (rxn06870_c), EC 5.1.1.16
   Protein serine ⇌ [Protein]-D-serine  (cytosol)
   Genes: 1585__SBML_DOTSBML_DOT__peg.466

214. ADP:D-ribose-5-phosphate adenylyltransferase (rxn00773_c), EC 2.7.7.35
   ADP + ribose-5-phosphate ⇌ Phosphate + ADPribose  (cytosol)
   Genes: 1585__SBML_DOTSBML_DOT__peg.1765

215. isopentadecanoyl-lipoteichoic acid synthesis (n=24), linked, unsubstituted (rxn10295_c), EC 2.7.8.12
   24 CDPglycerol + Diglucosyl-1,2 diisopentadecanoylglycerol ⇌ 24 CMP + 24 H+ + Isopentadecanoyllipoteichoic acid (n=24), linked, unsubstituted  (cytosol)
   Genes: 1585__SBML_DOTSBML_DOT__peg.410

216. isopentadecanoyl-lipoteichoic acid synthesis (n=24), linked, glucose substituted (rxn10304_c), EC 2.4.1.52
   24 UDP-glucose + Isopentadecanoyllipoteichoic acid (n=24), linked, unsubstituted ⇌ 24 UDP + Isopentadecanoyllipoteichoic acid (n=24), linked, glucose substituted  (cytosol)
   Genes: 1585__SBML_DOTSBML_DOT__peg.413

217. isopentadecanoyl-lipoteichoic acid synthesis (n=24), unlinked, D-alanine substituted (rxn10322_c)
   24 ATP + 24 D-Alanine + Isopentadecanoyllipoteichoic acid (n=24), linked, unsubstituted → 24 PPi + 24 AMP + 48 H+ + Isopentadecanoyllipoteichoic acid (n=24), linked, D-alanine substituted  (cytosol)
   Genes: 1585__SBML_DOTSBML_DOT__peg.1966

218. CMP-N-acetylneuraminate:alpha-N-acetylneuraminyl-2,3-beta-D-galactoside alpha-2,8-N-acetylneuraminyltransferase (rxn06728_c), EC 2.4.99.8
   CMP-N-acetylneuraminate + alpha-N-Acetylneuraminyl-2,3-beta-D-galactosyl-R ⇌ CMP + H+ + alpha-N-Acetylneuraminyl-2,8-alpha-N-acetylneuraminyl-2,3-beta-D- galactosyl-R  (cytosol)
   Genes: 1585__SBML_DOTSBML_DOT__peg.1330

219. S-Methyl-3-phospho-1-thio-D-glycerate phosphohydrolase (rxn03002_c), EC 3.1.3.14
   H2O + S-Methyl-3-phospho-1-thio-D-glycerate ⇌ Phosphate + H+ + S-Methyl-1-thio-D-glycerate  (cytosol)
   Genes: 1585__SBML_DOTSBML_DOT__peg.1080

220. Lysolecithin 2,3-acylmutase (rxn02391_c), EC 5.4.1.1
   3-Lysolecithin ⇌ 2-Lysolecithin  (cytosol)
   Genes: 1585__SBML_DOTSBML_DOT__peg.602

221. isopentadecanoyl-phosphatidate cytidylyltransferase (rxn10223_c), EC 2.7.7.41
   CTP + 1,2-diisopentadecanoyl-sn-glycerol 3-phosphate ⇌ PPi + H+ + CDP-1,2-diisopentadecanoylglycerol  (cytosol)
   Genes: 1585__SBML_DOTSBML_DOT__peg.1257

222. Dihydrolipoamide:NAD+ oxidoreductase (rxn01241_c), EC 1.8.1.4
   NAD + Dihydrolipoamide ⇌ NADH + H+ + Lipoamide  (cytosol)
   Genes: 1585__SBML_DOTSBML_DOT__peg.708

223. 6-phospho-beta-D-glucosyl-(1->4)-D-glucose 6-phosphoglucohydrolase (rxn00608_c), EC 3.2.1.86
   H2O + cellobiose 6-phoshate → D-Glucose + D-glucose-6-phosphate  (cytosol)
   Genes: (1585__SBML_DOTSBML_DOT__peg.1162 or 1585__SBML_DOTSBML_DOT__peg.266) or (1585__SBML_DOTSBML_DOT__peg.1162 or 1585__SBML_DOTSBML_DOT__peg.266)

224. 8-methyl-trans-non-2-enoyl-ACP:NAD+ oxidoreductase (A-specific) (rxn05447_c), EC 1.3.1.0
   NADH + H+ + 8-methyl-trans-non-2-enoyl-ACP → NAD + 8-methyl-nonanoyl-ACP  (cytosol)
   Genes: 1585__SBML_DOTSBML_DOT__peg.843

225. 8-methyl-nonanoyl-ACP:malonyl-[acyl-carrier-protein] C-acyltransferase (decarboxylating) (rxn05421_c), EC 2.3.1.0
   Malonyl-acyl-carrierprotein- + 8-methyl-nonanoyl-ACP → CO2 + ACP + 10-methyl-3-oxo-undecanoyl-ACP  (cytosol)
   Genes: 1585__SBML_DOTSBML_DOT__peg.833 and 1585__SBML_DOTSBML_DOT__peg.837

226. myristoyl-lipoteichoic acid synthesis (n=24), linked, unsubstituted (rxn10290_c), EC 2.7.8.12
   24 CDPglycerol + Diglucosyl-1,2 dimyristoylglycerol ⇌ 24 CMP + 24 H+ + Myristoyllipoteichoic acid (n=24), linked, unsubstituted  (cytosol)
   Genes: 1585__SBML_DOTSBML_DOT__peg.410

227. myristoyl-lipoteichoic acid synthesis (n=24), unlinked, D-alanine substituted (rxn10317_c)
   24 ATP + 24 D-Alanine + Myristoyllipoteichoic acid (n=24), linked, unsubstituted → 24 PPi + 24 AMP + 50 H+ + Myristoyllipoteichoic acid (n=24), linked, D-alanine substituted  (cytosol)
   Genes: 1585__SBML_DOTSBML_DOT__peg.1966

228. myristoyl-lipoteichoic acid synthesis (n=24), linked, glucose substituted (rxn10299_c), EC 2.4.1.52
   24 UDP-glucose + Myristoyllipoteichoic acid (n=24), linked, unsubstituted ⇌ 24 UDP + Myristoyllipoteichoic acid (n=24), linked, glucose substituted  (cytosol)
   Genes: 1585__SBML_DOTSBML_DOT__peg.413

229. Undecaprenyl-diphospho-N-acetylmuramoyl-(N-acetylglucosamine)- (rxn03409_c), EC 6.3.1.2
   ATP + NH3 + Undecaprenyl-diphospho-N-acetylmuramoyl--N-acetylglucosamine-L-ala-D-glu-meso-2-6-diaminopimeloyl-D-ala-D-ala → ADP + Phosphate + H+ + Undecaprenyl-diphospho-N-acetylmuramoyl-(N-acetylglucosamine)-L-alanyl-D-glutaminyl-meso-2,6-diaminopimeloyl-D-alanyl-D-alanine  (cytosol)
   Genes: 1585__SBML_DOTSBML_DOT__peg.1381

230. CDP-glycerol:poly(glycerophosphate) glycerophosphotransferase (rxn10192_c), EC 2.7.8.12
   45 CDPglycerol + N-Acetyl-beta-D-mannosaminyl-1,4-N-acetyl-D- glucosaminyldiphosphoundecaprenol ⇌ 45 CMP + 45 H+ + Prenol-45n teichoic acid  (cytosol)
   Genes: 1585__SBML_DOTSBML_DOT__peg.410 and 1585__SBML_DOTSBML_DOT__peg.410

231. Poly(glycerol-phosphate) alpha-glucosyltransferase (rxn10193_c), EC 2.4.1.52
   45 UDP-glucose + Prenol-45n teichoic acid ⇌ 45 UDP + Prenol-45n teichoic acid-glucose substituted  (cytosol)
   Genes: 1585__SBML_DOTSBML_DOT__peg.413

232. D-alanine-poly(phosphoribitol) ligase (rxn10191_c), EC 6.1.1.13
   45 ATP + 45 D-Alanine + Prenol-45n teichoic acid → 45 PPi + 45 AMP + 90 H+ + Prenol-45n teichoic acid-alanine substituted  (cytosol)
   Genes: 1585__SBML_DOTSBML_DOT__peg.1966 and 1585__SBML_DOTSBML_DOT__peg.1968 and 1585__SBML_DOTSBML_DOT__peg.1969

233. adenylate kinase (Inorganic triphosphate) (rxn10052_c)
   AMP + Triphosphate ⇌ ADP + PPi  (cytosol)
   Genes: 1585__SBML_DOTSBML_DOT__peg.381

234. rxn04133 (rxn04133_c)
   H2O + 5-Hydroxyisourate → CO2 + H+ + Allantoin  (cytosol)

235. palmitoyl-lipoteichoic acid synthesis (n=24), linked, unsubstituted (rxn10289_c), EC 2.7.8.12
   24 CDPglycerol + Diglucosyl-1,2 dipalmitoylglycerol ⇌ 24 CMP + 24 H+ + Palmitoyllipoteichoic acid (n=24), linked, unsubstituted  (cytosol)
   Genes: 1585__SBML_DOTSBML_DOT__peg.410

236. palmitoyl-lipoteichoic acid synthesis (n=24), linked, glucose substituted (rxn10298_c), EC 2.4.1.52
   24 UDP-glucose + Palmitoyllipoteichoic acid (n=24), linked, unsubstituted ⇌ 24 UDP + Palmitoyllipoteichoic acid (n=24), linked, glucose substituted  (cytosol)
   Genes: 1585__SBML_DOTSBML_DOT__peg.413

237. palmitoyl-lipoteichoic acid synthesis (n=24), unlinked, D-alanine substituted (rxn10316_c)
   24 ATP + 24 D-Alanine + Palmitoyllipoteichoic acid (n=24), linked, unsubstituted → 24 PPi + 24 AMP + 48 H+ + Palmitoyllipoteichoic acid (n=24), linked, D-alanine substituted  (cytosol)
   Genes: 1585__SBML_DOTSBML_DOT__peg.1966

238. hydrogen peroxide reductase (thioredoxin) (rxn09296_c), EC 1.11.1.-
   H2O2 + trdrd → 2 H2O + trdox  (cytosol)
   Genes: 1585__SBML_DOTSBML_DOT__peg.1494

239. trans-Octodec-2-enoyl-ACP:NAD+ oxidoreductase (A-specific) (rxn05464_c), EC 1.3.1.0
   NADH + H+ + trans-Octodec-2-enoyl-ACP → NAD + Octodecanoyl-ACP  (cytosol)
   Genes: 1585__SBML_DOTSBML_DOT__peg.843

240. rxn06759 (rxn06759_c), EC 2.4.99.8
   CMP-N-acetylneuraminate + GM1 ⇌ CMP + H+ + GD1b  (cytosol)
   Genes: 1585__SBML_DOTSBML_DOT__peg.1330

241. CDP-diacylglycerol synthetase (n-C14:0) (rxn08307_c), EC 2.7.7.41
   CTP + 1,2-ditetradecanoyl-sn-glycerol 3-phosphate ⇌ PPi + H+ + CDP-1,2-ditetradecanoylglycerol  (cytosol)
   Genes: 1585__SBML_DOTSBML_DOT__peg.1257

242. 2-dehydropantoate formaldehyde-lyase (3-methyl-2-oxobutanoate-forming) (rxn00905_c), EC 2.1.2.11, 4.1.2.12
   2-Dehydropantoate ⇌ Formaldehyde + 3-Methyl-2-oxobutanoate  (cytosol)
   Genes: 1585__SBML_DOTSBML_DOT__peg.1345

243. formaldehyde:NAD+ oxidoreductase (mycothiol-formylating) (rxn03618_c), EC 1.2.1.-, 1.2.1.66
   NAD + Formaldehyde + Mycothiol ⇌ NADH + H+ + S-Formylmycothiol  (cytosol)
   Genes: 1585__SBML_DOTSBML_DOT__peg.1265

244. 2-octaprenylphenol hydroxylase (rxn12225_c)
   O2 + 2 2-Octaprenylphenol → 2 2-Octaprenyl-6-hydroxyphenol  (cytosol)

245. Lysophospholipase L1 (2-acylglycerophosphoglycerol, n-C18:0) (periplasm) (rxn08815_c), EC 3.1.1.5
   H+ + ocdca + Glycerophosphoglycerol → H2O + 1-Acyl-sn-glycero-3-phosphoglycerol octadecanoyl  (cytosol)

246. Phospholipase A2 (phosphatidylglycerol, n-C18:0) (periplasm) (rxn09163_c), EC 3.1.1.4
   H+ + ocdca + 1-Acyl-sn-glycero-3-phosphoglycerol octadecanoyl → H2O + Phosphatidylglycerol dioctadecanoyl  (cytosol)

247. stearoyl-cardiolipin synthase (rxn10336_c)
   2 Phosphatidylglycerol dioctadecanoyl → Glycerol + Stearoylcardiolipin (B. subtilis)  (cytosol)

248. Adenosine 3',5'-bisphosphate 3'-phosphohydrolase (rxn00137_c), EC 3.1.3.7
   H2O + Adenosine 3-5-bisphosphate → Phosphate + AMP  (cytosol)

249. TECA4S (rxn10197_c)
   H2O + 30 UDP-glucose + 30 UDP-N-acetyl-D-galactosamine → 30 UDP + 30 H+ + 30 UMP + tcam  (cytosol)

250. 2-octaprenyl-6-methoxyphenol hydroxylase (rxn12224_c)
   O2 + 2-Octaprenyl-6-methoxyphenol → H2O + 2-Octaprenyl-6-methoxy-1,4-benzoquinone  (cytosol)

251. Lysophospholipase L2 (2-acylglycerophosphoethanolamine, n-C18:0) (rxn08843_c), EC 3.1.1.5
   H+ + Glycerophosphoethanolamine + ocdca → H2O + 2-Acyl-sn-glycero-3-phosphoethanolamine (n-C18:0)  (cytosol)

252. Phospholipase A1 (phosphatidylethanolamine, n-C18:0) (periplasm) (rxn09135_c), EC 3.1.1.32
   H+ + ocdca + 2-Acyl-sn-glycero-3-phosphoethanolamine (n-C18:0) → H2O + phosphatidylethanolamine dioctadecanoyl  (cytosol)

253. trans-hexaprenyltranstransferase (rxn03891_c), EC 2.5.1.-, 2.5.1.30
   Isopentenyldiphosphate + all-trans-Hexaprenyl diphosphate → PPi + H+ + all-trans-Heptaprenyl diphosphate  (cytosol)

254. rxn12008 (rxn12008_c), EC 2.5.1.-
   Isopentenyldiphosphate + all-trans-Heptaprenyl diphosphate → PPi + H+ + Farnesylfarnesylgeraniol  (cytosol)

255. Methyltransferase (rxn11944_c), EC 2.1.1.-
   S-Adenosyl-L-methionine + Tetrahydropteroyltri-L-glutamate → S-Adenosyl-homocysteine + H+ + 5-Methyltetrahydropteroyltri-L-glutamate  (cytosol)
   Genes: 1585__SBML_DOTSBML_DOT__peg.1241

256. S-Adenosyl-L-methionine:[myelin-basic-protein]-arginine Nw-methyltransferase (rxn06771_c), EC 2.1.1.126
   S-Adenosyl-L-methionine + [Myelin basic protein]-arginine ⇌ S-Adenosyl-homocysteine + H+ + [Myelin basic protein]-N(omega)-methylarginine  (cytosol)
   Genes: 1585__SBML_DOTSBML_DOT__peg.748

257. S-adenosylmethione:2-demthylmenaquinone methyltransferase (menaquinone 7) (rxn13661_c)
   S-Adenosyl-homocysteine + H+ + Menaquinone 7 → S-Adenosyl-L-methionine + 2dmmq7  (cytosol)

258. S-adenosylmethione:2-demethylmenaquinone methyltransferase (rxn10094_c)
   S-Adenosyl-L-methionine + 2-Demethylmenaquinone 8 → S-Adenosyl-homocysteine + H+ + Menaquinone 8  (cytosol)

259. L-Lactate dehydrogenase (menaquinone) (rxn08793_c), EC 1.1.2.3
   L-Lactate + Menaquinone 8 → Pyruvate + Menaquinol 8  (cytosol)
   Genes: 1585__SBML_DOTSBML_DOT__peg.102 or 1585__SBML_DOTSBML_DOT__peg.72

260. 1,4-dihydroxy-2-naphthoate octaprenyltransferase (rxn05267_c)
   NADH + CO2 + PPi + H+ + 2dmmq7 → NAD + 1-4-Dihydroxy-2-naphthoate + all-trans-Heptaprenyl diphosphate  (cytosol)

261. biotin-carboxyl-carrier-protein:carbon-dioxide ligase (ADP-forming) (rxn06672_c), EC 6.3.4.14
   ATP + H2CO3 + Holo-[carboxylase] ⇌ ADP + Phosphate + H+ + Carboxybiotin-carboxyl-carrier protein  (cytosol)
   Genes: 1585__SBML_DOTSBML_DOT__peg.838 and 1585__SBML_DOTSBML_DOT__peg.840

262. Acetyl-CoA:carbon-dioxide ligase (ADP-forming) (rxn06673_c), EC 6.4.1.2
   Acetyl-CoA + Carboxybiotin-carboxyl-carrier protein → Malonyl-CoA + Holo-[carboxylase]  (cytosol)
   Genes: 1585__SBML_DOTSBML_DOT__peg.841 and 1585__SBML_DOTSBML_DOT__peg.842